Pathway: Valine, leucine and isoleucine degradation - Pseudomonas sp. Stari2
KEGG pathway psdt00280
Organism: Pseudomonas sp. Stari2 (Prokaryotes > Bacteria > other Gammaproteobacteria > Pseudomonas)
The steps and any description are KEGG's general ones. This genome's genes are matched to them by orthology.
Only part of this genome's gene assignments is listed here.
Class: Metabolism > Amino acid metabolism

[Leucine degradation, leucine => acetoacetate + acetyl-CoA (module M00036, complete in this genome)]
Step 1: L-Leucine <=> 4-Methyl-2-oxopentanoate. L-Leucine + 2-Oxoglutarate <=> 4-Methyl-2-oxopentanoate + L-Glutamate (R01090, EC 2.6.1.42). Catalysed by branched-chain amino acid aminotransferase: NH234_18600.
Step 2: 4-Methyl-2-oxopentanoate + Enzyme N6-(lipoyl)lysine => [Dihydrolipoyllysine-residue (2-methylpropanoyl)transferase] S-(3-methylbutanoyl)dihydrolipoyllysine. 4-Methyl-2-oxopentanoate + Thiamin diphosphate <=> 3-Methyl-1-hydroxybutyl-ThPP + CO2 (R07601, EC 1.2.4.4). Catalysed by 2-oxoisovalerate dehydrogenase E1 component subunit alpha: NH234_18580. Then: 3-Methyl-1-hydroxybutyl-ThPP + Enzyme N6-(lipoyl)lysine <=> [Dihydrolipoyllysine-residue (2-methylpropanoyl)transferase] S-(3-methylbutanoyl)dihydrolipoyllysine + Thiamin diphosphate (R07602, EC 1.2.4.4). Catalysed by 2-oxoisovalerate dehydrogenase E1 component subunit alpha: NH234_18580.
Step 3: [Dihydrolipoyllysine-residue (2-methylpropanoyl)transferase] S-(3-methylbutanoyl)dihydrolipoyllysine => 3-Methylbutanoyl-CoA + Enzyme N6-(dihydrolipoyl)lysine. Reaction R04097.
Step 4: Enzyme N6-(dihydrolipoyl)lysine => Enzyme N6-(lipoyl)lysine. Enzyme N6-(dihydrolipoyl)lysine + NAD+ <=> Enzyme N6-(lipoyl)lysine + NADH + H+ (R07618, EC 1.8.1.4). Catalysed by dihydrolipoyl dehydrogenase: lpdA (NH234_00780), lpdA (NH234_09400), lpdA (NH234_18595).
Step 5: From the product of step 3: 3-Methylbutanoyl-CoA => 3-Methylcrotonyl-CoA. 3-Methylbutanoyl-CoA + FAD <=> 3-Methylcrotonyl-CoA + FADH2 (R04095, EC 1.3.8.7). Catalysed by acyl-CoA dehydrogenase: NH234_10405, NH234_19400.
Step 6: 3-Methylcrotonyl-CoA => 3-Methylglutaconyl-CoA. Reaction R04138.
Step 7: 3-Methylglutaconyl-CoA <=> (S)-3-Hydroxy-3-methylglutaryl-CoA. Reaction R02085.
Step 8: (S)-3-Hydroxy-3-methylglutaryl-CoA => Acetoacetate. (S)-3-Hydroxy-3-methylglutaryl-CoA <=> Acetyl-CoA + Acetoacetate (R01360, EC 4.1.3.4). Catalysed by hydroxymethylglutaryl-CoA lyase: NH234_19415.

[Further reactions]
- (S)-Methylmalonyl-CoA <=> (R)-Methylmalonyl-CoA. (R)-Methylmalonyl-CoA <=> (S)-Methylmalonyl-CoA (R02765, EC 5.1.99.1). Catalysed by methylmalonyl-CoA/ethylmalonyl-CoA epimerase: NH234_13170.
- 3-Methyl-2-oxobutanoic acid + Thiamin diphosphate => 2-Methyl-1-hydroxypropyl-ThPP. 3-Methyl-2-oxobutanoic acid + Thiamin diphosphate <=> 2-Methyl-1-hydroxypropyl-ThPP + CO2 (R07599, EC 1.2.4.4). Catalysed by 2-oxoisovalerate dehydrogenase E1 component subunit alpha: NH234_18580.
- 2-Methyl-1-hydroxypropyl-ThPP + Enzyme N6-(lipoyl)lysine <=> [Dihydrolipoyllysine-residue (2-methylpropanoyl)transferase] S-(2-methylpropanoyl)dihydrolipoyllysine + Thiamin diphosphate (R07600, EC 1.2.4.4). Catalysed by 2-oxoisovalerate dehydrogenase E1 component subunit alpha: NH234_18580.
- (S)-3-Methyl-2-oxopentanoic acid + Thiamin diphosphate => 2-Methyl-1-hydroxybutyl-ThPP. (S)-3-Methyl-2-oxopentanoic acid + Thiamin diphosphate <=> 2-Methyl-1-hydroxybutyl-ThPP + CO2 (R07603, EC 1.2.4.4). Catalysed by 2-oxoisovalerate dehydrogenase E1 component subunit alpha: NH234_18580.
- Enzyme N6-(lipoyl)lysine + 2-Methyl-1-hydroxybutyl-ThPP => [Dihydrolipoyllysine-residue (2-methylpropanoyl)transferase] S-(2-methylbutanoyl)dihydrolipoyllysine + Thiamin diphosphate. 2-Methyl-1-hydroxybutyl-ThPP + Enzyme N6-(lipoyl)lysine <=> [Dihydrolipoyllysine-residue (2-methylpropanoyl)transferase] S-(2-methylbutanoyl)dihydrolipoyllysine + Thiamin diphosphate (R07604, EC 1.2.4.4). Catalysed by 2-oxoisovalerate dehydrogenase E1 component subunit alpha: NH234_18580.
- (S)-2-Methylbutanoyl-CoA => 2-Methylbut-2-enoyl-CoA. (S)-2-Methylbutanoyl-CoA + Acceptor <=> 2-Methylbut-2-enoyl-CoA + Reduced acceptor (R03172, EC 1.3.8.1, 1.3.8.7). Catalysed by butyryl-CoA dehydrogenase: NH234_14670; acyl-CoA dehydrogenase: NH234_10405, NH234_19400.
- 2-Methylbut-2-enoyl-CoA => (2S,3S)-3-Hydroxy-2-methylbutanoyl-CoA. (2S,3S)-3-Hydroxy-2-methylbutanoyl-CoA <=> 2-Methylbut-2-enoyl-CoA + H2O (R04204, EC 4.2.1.17). Catalysed by enoyl-CoA hydratase: NH234_14675; 3-hydroxyacyl-CoA dehydrogenase / enoyl-CoA hydratase / 3-hydroxybutyryl-CoA epimerase: NH234_10020; 3-hydroxyacyl-CoA dehydrogenase / enoyl-CoA hydratase / 3-hydroxybutyryl-CoA epimerase / enoyl-CoA isomerase: fadB (NH234_20515).
- (2S,3S)-3-Hydroxy-2-methylbutanoyl-CoA <=> 2-Methylacetoacetyl-CoA. (2S,3S)-3-Hydroxy-2-methylbutanoyl-CoA + NAD+ <=> 2-Methylacetoacetyl-CoA + NADH + H+ (R04203, EC 1.1.1.35). Catalysed by 3-hydroxyacyl-CoA dehydrogenase / enoyl-CoA hydratase / 3-hydroxybutyryl-CoA epimerase: NH234_10020; 3-hydroxyacyl-CoA dehydrogenase / enoyl-CoA hydratase / 3-hydroxybutyryl-CoA epimerase / enoyl-CoA isomerase: fadB.
- 2-Methylacetoacetyl-CoA => Propanoyl-CoA + Acetyl-CoA. Propanoyl-CoA + Acetyl-CoA <=> CoA + 2-Methylacetoacetyl-CoA (R00927, EC 2.3.1.16). Catalysed by acetyl-CoA acyltransferase: fadA (NH234_20510), NH234_21725.
- Acetyl-CoA <=> Acetoacetyl-CoA. 2 Acetyl-CoA <=> CoA + Acetoacetyl-CoA (R00238, EC 2.3.1.16, 2.3.1.9). Catalysed by acetyl-CoA C-acetyltransferase: NH234_04200, NH234_10015, NH234_12110, NH234_14665; acetyl-CoA acyltransferase: fadA, NH234_21725.
- 2-Methylpropanoyl-CoA => 2-Methylprop-2-enoyl-CoA. 2-Methylpropanoyl-CoA + Acceptor <=> 2-Methylprop-2-enoyl-CoA + Reduced acceptor (R02661, EC 1.3.8.1, 1.3.8.7). Catalysed by butyryl-CoA dehydrogenase: NH234_14670; acyl-CoA dehydrogenase: NH234_10405, NH234_19400.
- 2-Methylprop-2-enoyl-CoA => (S)-3-Hydroxyisobutyryl-CoA. 2-Methylprop-2-enoyl-CoA + H2O <=> (S)-3-Hydroxyisobutyryl-CoA (R04224, EC 4.2.1.17). Catalysed by enoyl-CoA hydratase: NH234_14675; 3-hydroxyacyl-CoA dehydrogenase / enoyl-CoA hydratase / 3-hydroxybutyryl-CoA epimerase: NH234_10020; 3-hydroxyacyl-CoA dehydrogenase / enoyl-CoA hydratase / 3-hydroxybutyryl-CoA epimerase / enoyl-CoA isomerase: fadB.
- (S)-3-Hydroxyisobutyrate <=> (S)-Methylmalonate semialdehyde. (S)-3-Hydroxyisobutyrate + NAD+ <=> (S)-Methylmalonate semialdehyde + NADH + H+ (R05066, EC 1.1.1.31). Catalysed by 3-hydroxyisobutyrate dehydrogenase: mmsB (NH234_04415).
- (S)-Methylmalonate semialdehyde => Methylmalonate. (S)-Methylmalonate semialdehyde + NAD+ + H2O <=> Methylmalonate + NADH + H+ (R03869, EC 1.2.1.3). Catalysed by aldehyde dehydrogenase (NAD+): NH234_13235, NH234_15045.
- 3-Methylcrotonyl-CoA <=> 3-Hydroxyisovaleryl-CoA. 3-Hydroxyisovaleryl-CoA <=> 3-Methylcrotonyl-CoA + H2O (R04137, EC 4.2.1.17). Catalysed by enoyl-CoA hydratase: NH234_14675; 3-hydroxyacyl-CoA dehydrogenase / enoyl-CoA hydratase / 3-hydroxybutyryl-CoA epimerase: NH234_10020; 3-hydroxyacyl-CoA dehydrogenase / enoyl-CoA hydratase / 3-hydroxybutyryl-CoA epimerase / enoyl-CoA isomerase: fadB.
- Acetoacetate <=> Acetoacetyl-CoA. Succinyl-CoA + Acetoacetate <=> Succinate + Acetoacetyl-CoA (R00410, EC 2.8.3.5). Catalysed by 3-oxoacid CoA-transferase subunit A: NH234_12120; 3-oxoacid CoA-transferase subunit B: NH234_12115.
- Acetoacetate => Acetoacetyl-CoA. ATP + Acetoacetate + CoA <=> AMP + Diphosphate + Acetoacetyl-CoA (R01357, EC 6.2.1.16). Catalysed by acetoacetyl-CoA synthetase: NH234_14190.
- L-Valine <=> 3-Methyl-2-oxobutanoic acid. L-Valine + 2-Oxoglutarate <=> 3-Methyl-2-oxobutanoic acid + L-Glutamate (R01214, EC 2.6.1.42). Catalysed by branched-chain amino acid aminotransferase: NH234_18600.
- L-Isoleucine <=> (S)-3-Methyl-2-oxopentanoic acid. L-Isoleucine + 2-Oxoglutarate <=> (S)-3-Methyl-2-oxopentanoic acid + L-Glutamate (R02199, EC 2.6.1.42). Catalysed by branched-chain amino acid aminotransferase: NH234_18600.
- L-3-Aminoisobutanoate <=> (S)-Methylmalonate semialdehyde. L-3-Aminoisobutanoate + 2-Oxoglutarate <=> (S)-Methylmalonate semialdehyde + L-Glutamate (R04188, EC 2.6.1.22). Catalysed by 4-aminobutyrate aminotransferase / (S)-3-amino-2-methylpropionate transaminase / 5-aminovalerate transaminase: gabT (NH234_15030), NH234_23960.

[Modules complete in this genome]
- Leucine degradation, leucine => acetoacetate + acetyl-CoA (M00036)
